AGORA2 Lactobacillus paracasei subsp tolerans Lpl14: Inositol phosphate metabolism
Organism: Lactobacillus paracasei subsp tolerans Lpl14
4 reactions and 4 genes.
Reactions are grouped by the subsystem they have in other AGORA2 strains.

- ATP + myo-inositol 1,3,4,6-tetrakisphosphate(8-) => ADP + H+ + myo-inositol 1,3,4,5,6-pentakisphosphate(10-) in the cytoplasm. ATP:1D-Myo-Inositol-1, 3, 4, 6-Tetrakisphosphate 5-Phosphotransferase (EC 2.7.1.140), encoded by LPL14_RS08550 or WP_016369511.1.
- H2O + 1D-myo-inositol 1-phosphate(2-) => myo-inositol + phosphate in the cytoplasm. Myo-Inositol 1-Phosphatase (EC 3.1.3.25), encoded by LPL14_RS01870 or WP_003590616.1.
- H2O + 1D-myo-inositol 3-phosphate(2-) => myo-inositol + phosphate in the cytoplasm. Myo-Inositol 3-Phosphatase (EC 3.1.3.25), encoded by LPL14_RS01870 or WP_003590616.1.
- H2O + 1D-myo-inositol 4-phosphate(2-) => myo-inositol + phosphate in the cytoplasm. Myo-Inositol 4-Phosphatase (EC 3.1.3.25), encoded by LPL14_RS01870 or WP_003590616.1.

Genes: LPL14_RS08550, WP_016369511.1, LPL14_RS01870, WP_003590616.1